iB21_1397 (pascalaldo/bigg_models_data): genome-scale metabolic model of an organism or community that the file does not name
File iB21_1397.xml in the GitHub repository pascalaldo/bigg_models_data.

The model has 2743 reactions, 2337 metabolites and 1337 genes. Metabolites by compartment: cytosol 1092, extracellular space 769, periplasm 476.

Subsystems (reactions, genes):
- Exchange and demand reactions: 343, 0
- Transport, Inner Membrane: 329, 247
- Transport, Outer Membrane Porin: 271, 7
- Glycerophospholipid Metabolism: 246, 24
- Cofactor and Prosthetic Group Biosynthesis: 226, 178
- Alternate Carbon Metabolism: 192, 168
- Nucleotide Salvage Pathway: 141, 78
- Cell Envelope Biosynthesis: 133, 51
- Inorganic Ion Transport and Metabolism: 117, 78
- Lipopolysaccharide Biosynthesis / Recycling: 56, 43
- Exchange: 54, 5
- Membrane Lipid Metabolism: 52, 15
- Oxidative Phosphorylation: 50, 95
- Transport, Outer Membrane: 47, 25
- Arginine and Proline Metabolism: 41, 41
- Murein Recycling: 38, 29
- Unassigned: 28, 34
- Purine and Pyrimidine Biosynthesis: 26, 22
- Tyrosine, Tryptophan, and Phenylalanine Metabolism: 23, 24
- tRNA Charging: 22, 24
- Glycolysis/Gluconeogenesis: 22, 33
- Transport: 20, 15
- Threonine and Lysine Metabolism: 19, 19
- Transport Outer Membrane Porin: 18, 4
- Valine, Leucine, and Isoleucine Metabolism: 16, 15
- Murein Biosynthesis: 15, 10
- Citric Acid Cycle: 14, 21
- Cysteine Metabolism: 14, 25
- Methionine Metabolism: 14, 13
- Glycine and Serine Metabolism: 14, 14
- Nitrogen Metabolism: 13, 16
- Pyruvate Metabolism: 11, 29
- Pentose Phosphate Pathway: 11, 13
- Alanine and Aspartate Metabolism: 10, 13
- Histidine Metabolism: 10, 9
- Methylglyoxal Metabolism: 9, 8
- Folate Metabolism: 9, 10
- 4 hydroxyphenylacetate catabolism: 9, 8
- Anaplerotic Reactions: 8, 10
- Aromatic Acid Breakdown: 8, 10
- Lipopolysaccharide Biosynthesis   Recycling: 8, 4
- Glutamate Metabolism: 6, 10
- Transport Inner Membrane: 6, 3
- Inner Membrane: 5, 1
- Glyoxylate Metabolism: 4, 4
- Lysine Metabolism: 3, 3
- Alternate Carbon source: 3, 5
- Reactions with no subsystem: 2, 0
- penicillin breakdown: 2, 4
- Lipopolysaccharide Biosynthesis Recycling: 2, 6
- Alternate Carbon metabolism: 1, 2
- Transport Outer Membrane: 1, 5
- Histidine metabolism: 1, 0
- Translation: 1, 1
- Tyrosine metabolism: 1, 1
- Tryptophan metabolism: 1, 1
- Benzoate degradation: 1, 1
- purine metabolism: 1, 1

Biomass reaction E. coli biomass objective function (iJO1366) - WT - with 53.95 GAM estimate: 0.005707 Phosphatidylglycerol (dihexadecanoyl, n-C16:0) [cytosol] + 0.001345 two linked disacharide tripeptide murein units (uncrosslinked, middle of chain) [periplasm] + 2.4e-05 Co2+ [cytosol] + 0.000658 Mn2+ [cytosol] + 0.001961 Phosphatidylglycerol (dioctadec-11-enoyl, n-C18:1) [periplasm] + 0.129799 CTP [cytosol] + 0.000223 Protoheme [cytosol] + 0.246506 L-Threonine [cytosol] + 0.002288 Phosphatidylglycerol (dioctadec-11-enoyl, n-C18:1) [cytosol] + 0.000307 nickel [cytosol] + 0.437778 L-Leucine [cytosol] + 5.5e-05 Undecaprenyl diphosphate [cytosol] + 0.000223 Pyridoxal 5'-phosphate [cytosol] + 0.055234 L-Tryptophan [cytosol] + 0.008151 core oligosaccharide lipid A [extracellular space] + 4.5e-05 Nicotinamide adenine dinucleotide - reduced [cytosol] + 0.000116 bis-molybdopterin guanine dinucleotide [cytosol] + 0.025612 dCTP [cytosol] + 0.009618 phosphatidylethanolamine (dihexadec-9enoyl, n-C16:1) [cytosol] + 0.008253 magnesium [cytosol] + 0.005381 two linked disacharide tetrapeptide murein units (uncrosslinked, middle of chain) [periplasm] + 0.088988 L-Cysteine [cytosol] + 0.000112 Nicotinamide adenine dinucleotide phosphate [cytosol] + 0.140101 UTP [cytosol] + 0.000223 Flavin adenine dinucleotide oxidized [cytosol] + 0.03327 Putrescine [cytosol] + 0.000168 Coenzyme A [cytosol] + 0.012366 phosphatidylethanolamine (dihexadecanoyl, n-C16:0) [cytosol] + 0.024732 phosphatidylethanolamine (dihexadec-9enoyl, n-C16:1) [periplasm] + 3.1e-05 Malonyl-CoA [cytosol] + 7e-06 Molybdate [cytosol] + 0.012747 phosphatidylethanolamine (dioctadec-11-enoyl, n-C18:1) [periplasm] + 0.002944 cardiolipin (tetrahexadecanoyl, n-C16:0) [periplasm] + 3e-06 lipoate (protein bound) [cytosol] + 0.005448 two disacharide linked murein units, tetrapeptide corsslinked tetrapeptide (A2pm->D-ala) (middle of chain) [periplasm] + 0.255712 L-Glutamine [cytosol] + 0.024805 dTTP [cytosol] + 7e-06 molybdopterin cytosine dinucleotide [cytosol] + 0.000223 2-Demethylmenaquinol 8 [cytosol] + 0.000674 Cu2+ [cytosol] + 0.00229 cardiolipin (tetrahexadec-9-enoyl, n-C16:1) [periplasm] + 0.000673 three disacharide linked murein units (tetrapeptide crosslinked tetrapeptide (A2pm->D-ala) & tetrapeptide corsslinked tetrapeptide (A2pm->D-ala)) (middle of chain) [periplasm] + 0.006744 Spermidine [cytosol] + 0.282306 L-Isoleucine [cytosol] + 0.000223 S-Adenosyl-L-methionine [cytosol] + 0.031798 phosphatidylethanolamine (dihexadecanoyl, n-C16:0) [periplasm] + 0.255712 L-Glutamate [cytosol] + 0.006388 Fe2+ [cytosol] + 0.000223 Ubiquinol-8 [cytosol] + 0.004952 Chloride [cytosol] + 0.000223 Heme O [cytosol] + 0.025612 dGTP [cytosol] + 0.012379 Ammonium [cytosol] + 0.024805 dATP [cytosol] + 0.000279 Acetyl-CoA [cytosol] + 0.595297 Glycine [cytosol] + 0.000223 5,10-Methylenetetrahydrofolate [cytosol] + 0.000605 two disacharide linked murein units, tripeptide crosslinked tetrapeptide (A2pm->D-ala) (middle of chain) [periplasm] + 0.133993 L-Tyrosine [cytosol] + 0.000223 Enterochelin [cytosol] + 0.000223 5-Methyltetrahydrofolate [cytosol] + 0.154187 Glycogen [cytosol] + 0.004957 phosphatidylethanolamine (dioctadec-11-enoyl, n-C18:1) [cytosol] + 0.000223 Adenosylcobalamin [cytosol] + 2.5e-05 [2Fe-2S] iron-sulfur cluster [cytosol] + 7e-06 molybdopterin guanine dinucleotide [cytosol] + 0.209684 L-Serine [cytosol] + 0.00118 cardiolipin (tetraoctadec-11-enoyl, n-C18:1) [periplasm] + 0.234232 L-Asparagine [cytosol] + 48.7529 H2O [cytosol] + 0.000335 Nicotinamide adenine dinucleotide phosphate - reduced [cytosol] + 0.000223 10-Formyltetrahydrofolate [cytosol] + 0.004126 Sulfate [cytosol] + 0.000223 Siroheme [cytosol] + 0.003805 Phosphatidylglycerol (dihexadec-9-enoyl, n-C16:1) [periplasm] + 0.411184 L-Valine [cytosol] + 0.000223 Reduced glutathione [cytosol] + 9.8e-05 Succinyl-CoA [cytosol] + 0.333448 L-Lysine [cytosol] + 0.180021 L-Phenylalanine [cytosol] + 0.004952 Calcium [cytosol] + 0.149336 L-Methionine [cytosol] + 0.18569 potassium [cytosol] + 0.000223 chorismate [cytosol] + 0.000223 Thiamine diphosphate [cytosol] + 0.000223 5,6,7,8-Tetrahydrofolate [cytosol] + 0.001787 Nicotinamide adenine dinucleotide [cytosol] + 2e-06 Biotin [cytosol] + 0.000324 Zinc [cytosol] + 0.000223 Menaquinol 8 [cytosol] + 0.28742 L-Arginine [cytosol] + 0.007428 Fe3+ [cytosol] + 54.12 ATP [cytosol] + 0.000223 Riboflavin [cytosol] + 0.004439 Phosphatidylglycerol (dihexadec-9-enoyl, n-C16:1) [cytosol] + 0.499149 L-Alanine [cytosol] + 0.214798 L-Proline [cytosol] + 0.000248 [4Fe-4S] iron-sulfur cluster [cytosol] + 0.234232 L-Aspartate [cytosol] + 0.209121 GTP [cytosol] + 0.092056 L-Histidine [cytosol] + 0.004892 Phosphatidylglycerol (dihexadecanoyl, n-C16:0) [periplasm] => 53.95 ADP [cytosol] + 0.749831 Diphosphate [cytosol] + 53.95 H+ [cytosol] + 53.9459 Phosphate [cytosol]

Biomass reaction E. coli biomass objective function (iJO1366) - core - with 53.95 GAM estimate: 2.5e-05 Co2+ [cytosol] + 0.000323 nickel [cytosol] + 0.133508 CTP [cytosol] + 0.000223 Protoheme [cytosol] + 0.253687 L-Threonine [cytosol] + 0.450531 L-Leucine [cytosol] + 5.5e-05 Undecaprenyl diphosphate [cytosol] + 0.000223 Pyridoxal 5'-phosphate [cytosol] + 0.056843 L-Tryptophan [cytosol] + 0.000122 bis-molybdopterin guanine dinucleotide [cytosol] + 2e-06 Biotin [cytosol] + 0.054154 phosphatidylethanolamine (dihexadec-9enoyl, n-C16:1) [cytosol] + 48.6015 H2O [cytosol] + 0.09158 L-Cysteine [cytosol] + 0.000447 Nicotinamide adenine dinucleotide phosphate [cytosol] + 0.144104 UTP [cytosol] + 0.000223 Flavin adenine dinucleotide oxidized [cytosol] + 0.000576 Coenzyme A [cytosol] + 0.017868 phosphatidylethanolamine (dihexadecanoyl, n-C16:0) [cytosol] + 0.02106 phosphatidylethanolamine (dihexadec-9enoyl, n-C16:1) [periplasm] + 7e-06 Molybdate [cytosol] + 0.005205 Chloride [cytosol] + 0.26316 L-Glutamine [cytosol] + 0.026166 dTTP [cytosol] + 0.000709 Cu2+ [cytosol] + 54.1248 ATP [cytosol] + 0.290529 L-Isoleucine [cytosol] + 0.000223 S-Adenosyl-L-methionine [cytosol] + 0.045946 phosphatidylethanolamine (dihexadecanoyl, n-C16:0) [periplasm] + 0.26316 L-Glutamate [cytosol] + 0.000223 Riboflavin [cytosol] + 0.013013 Ammonium [cytosol] + 0.026166 dATP [cytosol] + 0.612638 Glycine [cytosol] + 0.000223 5,10-Methylenetetrahydrofolate [cytosol] + 0.423162 L-Valine [cytosol] + 0.000223 2-Octaprenyl-6-hydroxyphenol [cytosol] + 0.000341 Zinc [cytosol] + 0.00026 [4Fe-4S] iron-sulfur cluster [cytosol] + 0.000691 Mn2+ [cytosol] + 0.215792 L-Serine [cytosol] + 0.006715 Fe2+ [cytosol] + 0.343161 L-Lysine [cytosol] + 0.008675 magnesium [cytosol] + 0.000223 10-Formyltetrahydrofolate [cytosol] + 0.004338 Sulfate [cytosol] + 0.000223 Siroheme [cytosol] + 0.027017 dGTP [cytosol] + 0.137896 L-Tyrosine [cytosol] + 0.241055 L-Asparagine [cytosol] + 0.185265 L-Phenylalanine [cytosol] + 0.005205 Calcium [cytosol] + 0.153686 L-Methionine [cytosol] + 0.513689 L-Alanine [cytosol] + 0.013894 two disacharide linked murein units, pentapeptide crosslinked tetrapeptide (A2pm->D-ala) (middle of chain) [periplasm] + 0.215096 GTP [cytosol] + 0.000223 5,6,7,8-Tetrahydrofolate [cytosol] + 0.001831 Nicotinamide adenine dinucleotide [cytosol] + 0.027017 dCTP [cytosol] + 0.019456 KDO(2)-lipid IV(A) [extracellular space] + 0.295792 L-Arginine [cytosol] + 0.007808 Fe3+ [cytosol] + 0.195193 potassium [cytosol] + 0.221055 L-Proline [cytosol] + 2.6e-05 [2Fe-2S] iron-sulfur cluster [cytosol] + 0.241055 L-Aspartate [cytosol] + 0.000223 Thiamine diphosphate [cytosol] + 0.094738 L-Histidine [cytosol] => 53.95 ADP [cytosol] + 0.773903 Diphosphate [cytosol] + 53.95 H+ [cytosol] + 53.9457 Phosphate [cytosol]